Cecum.out.p_ctg.gfa.seq.fa.len.circular.fa.120 (ParkinsonLab/ChickenGIT_modeling): formaldehyde oxidation I
Organism: an organism or community that the file does not name
4 reactions.

1. D-glucose-6-phosphate aldose-ketose-isomerase (rxn00558_c0), EC 5.3.1.9
   D-glucose-6-phosphate ⇌ D-fructose-6-phosphate  (cytosol)

2. beta-D-Glucose 6-phosphate ketol-isomerase (rxn02380_c0), EC 5.3.1.9
   beta-D-Glucose 6-phosphate ⇌ D-fructose-6-phosphate  (cytosol)

3. alpha-D-Glucose 6-phosphate ketol-isomerase (rxn01977_c0), EC 5.3.1.9
   D-glucose-6-phosphate ⇌ beta-D-Glucose 6-phosphate  (cytosol)

4. alpha-D-Glucose 6-phosphate ketol-isomerase (rxn15364_c0), EC 5.3.1.9
   6-O-phosphonato-alpha-D-glucopyranose ⇌ 6-O-phosphonato-beta-D-fructofuranose  (cytosol)